One subsystem of Aliivibrio_sp_A17_bc61_testmultiplegenomes (TheMEMOLab/SalmonMicrobialGenomeAtlas_SMGA), a genome-scale metabolic model of an organism or community that the file does not name: 4 reactions and 4 genes.

- Adenine + 5-Phospho-alpha-D-ribose 1-diphosphate → AMP + Diphosphate in the cytosol. Adenine Phosphoribosyltransferase (EC 2.4.2.7, 2.4.2.8), encoded by Aliivibrio_sp._A17_bc61__testmultiplegenomes.RAST.CDS.1440.
- Guanine + 5-Phospho-alpha-D-ribose 1-diphosphate → GMP + Diphosphate in the cytosol. Guanine Phosphoribosyltransferase (EC 2.4.2.22, 2.4.2.7, 2.4.2.8), encoded by Aliivibrio_sp._A17_bc61__testmultiplegenomes.RAST.CDS.1930 or Aliivibrio_sp._A17_bc61__testmultiplegenomes.RAST.CDS.388.
- Hypoxanthine + 5-Phospho-alpha-D-ribose 1-diphosphate → IMP + Diphosphate in the cytosol. Hypoxanthine Phosphoribosyltransferase (Hypoxanthine) (EC 2.4.2.8), encoded by Aliivibrio_sp._A17_bc61__testmultiplegenomes.RAST.CDS.1930.
- 5-Phospho-alpha-D-ribose 1-diphosphate + uracil → Diphosphate + UMP in the cytosol. uracil phosphoribosyltransferase (EC 2.4.2.9), encoded by Aliivibrio_sp._A17_bc61__testmultiplegenomes.RAST.CDS.1703.

Genes: Aliivibrio_sp._A17_bc61__testmultiplegenomes.RAST.CDS.1440, Aliivibrio_sp._A17_bc61__testmultiplegenomes.RAST.CDS.1930, Aliivibrio_sp._A17_bc61__testmultiplegenomes.RAST.CDS.388, Aliivibrio_sp._A17_bc61__testmultiplegenomes.RAST.CDS.1703

Subsystem: Nucleotide salvage pathway